One subsystem of B_producta (DriesClose/Validation-PaRMMoSaHN), a genome-scale metabolic model of an organism or community that the file does not name: 79 reactions and 13 genes.

reaction | equation | compartment | EC | gene rule | PMID
2,5-dioxopentanoate:NADP+ 5-oxidoreductase | H2O + NADP + 2,5-Dioxopentanoate ⇌ 2 H+ + 2-Oxoglutarate + NADPH | cytosol | 1.2.1.3, 1.1.1.70 | OCPOBL_10960 or OCPOBL_13455 | -
Ethanol:NAD+ oxidoreductase | NAD + Ethanol ⇌ H+ + NADH + Acetaldehyde | cytosol | 1.1.1.1 | OCPOBL_15640 | -
Acetaldehyde:NAD+ oxidoreductase | H2O + NAD + Acetaldehyde → 2 H+ + NADH + Acetate | cytosol | 1.2.1.3, 1.1.1.70 | OCPOBL_10960 or OCPOBL_13455 | -
3-aminopropanal:NAD+ oxidoreductase | 2 H+ + NADH + beta-Alanine ⇌ H2O + NAD + 3-Aminopropanal | cytosol | 1.2.1.3, 1.1.1.70 | OCPOBL_10960 or OCPOBL_13455 | -
Glycerol:NAD+ oxidoreductase | NAD + Glycerol ⇌ H+ + NADH + D-Glyceraldehyde | cytosol | 1.1.1.1 | OCPOBL_05505 or OCPOBL_15640 or OCPOBL_23490 | -
D-Glyceraldehyde:NAD+ oxidoreductase | H2O + NAD + D-Glyceraldehyde → 2 H+ + NADH + Glycerate | cytosol | 1.2.1.3, 1.1.1.70 | OCPOBL_10960 or OCPOBL_13455 | -
4-Aminobutyraldehyde:NAD+ oxidoreductase | H2O + NADP + 4-Aminobutanal → 2 H+ + NADPH + GABA | cytosol | 1.2.1.3, 1.1.1.70 | OCPOBL_10960 or OCPOBL_13455 | -
Retinol:NAD+ oxidoreductase | NAD + Retinol ⇌ H+ + NADH + Retinal | cytosol | 1.1.1.1 | OCPOBL_15640 | -
Tryptamine:oxygen oxidoreductase(deaminating)(flavin-containing) | H2O + O2 + Tryptamine → H2O2 + NH3 + Indoleacetaldehyde | cytosol | 1.4.3.4, 1.4.3.9 | OCPOBL_01345 or OCPOBL_01800 | -
Indole-3-acetaldehyde:NAD+ oxidoreductase | H2O + NAD + Indoleacetaldehyde ⇌ 2 H+ + NADH + Indoleacetate | cytosol | 1.2.1.3, 1.1.1.70 | OCPOBL_10960 or OCPOBL_13455 | -
UDPglucuronate beta-D-glucuronosyltransferase(acceptor-unspecific) | UDPglucuronate + Estrone ⇌ UDP + Estrone glucuronide | cytosol | 2.4.1.17 | - | -
Propane-1,3-diol:NAD+ 1-oxidoreductase | H+ + NADH + Propanal ⇌ NAD + Optal | cytosol | 1.1.1.1 | OCPOBL_06500 or OCPOBL_08295 or OCPOBL_14770 or OCPOBL_15640 or OCPOBL_18875 or OCPOBL_27465 | -
Tyramine:oxygen oxidoreductase(deaminating)(flavin-containing) | H2O + O2 + Tyramine → H2O2 + NH3 + 4-Hydroxyphenylacetaldehyde | cytosol | 1.4.3.4, 1.4.3.9 | OCPOBL_01345 or OCPOBL_01800 | -
4-Hydroxyphenylethanol:NAD+ oxidoreductase | NAD + Tyrosol ⇌ H+ + NADH + 4-Hydroxyphenylacetaldehyde | cytosol | 1.1.1.1 | OCPOBL_15640 | -
UDPglucuronate beta-D-glucuronosyltransferase(acceptor-unspecific) | 2 H+ + 2 UDPglucuronate + Bilirubin → 2 UDP + Bilirubin-bisglucuronoside | cytosol | 2.4.1.17 | - | -
UDPglucuronate beta-D-glucuronosyltransferase(acceptor-unspecific) | UDPglucuronate + Androsterone ⇌ UDP + Androsterone glucuronide | cytosol | 2.4.1.17 | - | -
17beta-hydroxysteroid UDP-glucuronosyltransferase | UDPglucuronate + Testosterone ⇌ UDP + Testosterone glucuronide | cytosol | 2.4.1.17 | - | -
Aminoacetone:oxygen oxidoreductase(deaminating)(flavin-containing) | H2O + O2 + Aminoacetone → H2O2 + NH3 + 2-Oxopropanal | cytosol | 1.4.3.4, 1.4.3.9 | OCPOBL_01345 or OCPOBL_01800 | -
4-[(1R)-2-Amino-1-hydroxyethyl]-1,2-benzenediol:oxygen oxidoreductase(deaminating)(flavin-containing) | H2O + O2 + Arterenol → H2O2 + NH3 + 3,4-Dihydroxymandelaldehyde | cytosol | 1.4.3.4, 1.4.3.9 | OCPOBL_01345 or OCPOBL_01800 | -
3,4-Dihydroxyphenylethyleneglycol:NAD+ oxidoreductase | NAD + 3,4-Dihydroxyphenylethyleneglycol ⇌ H+ + NADH + 3,4-Dihydroxymandelaldehyde | cytosol | 1.1.1.1 | OCPOBL_15640 | -
3,4-Dihydroxymandelaldehyde:NAD+ oxidoreductase | H2O + NAD + 3,4-Dihydroxymandelaldehyde ⇌ 2 H+ + NADH + Dihydroxymandelic acid | cytosol | 1.2.1.3, 1.1.1.70 | OCPOBL_10960 or OCPOBL_13455 | -
4-aminobutanal:NAD+ 1-oxidoreductase | H2O + NAD + 4-Aminobutanal → 2 H+ + NADH + GABA | cytosol | 1.2.1.3, 1.1.1.70 | OCPOBL_10960 or OCPOBL_13455 | -
Phenylethylalcohol:NAD+ oxidoreductase | NAD + 2-phenylethanol ⇌ H+ + NADH + alpha-Tolualdehyde | cytosol | 1.1.1.1 | OCPOBL_15640 | -
Phenethylamine:oxygen oxidoreductase (deaminating) | H2O + O2 + Phenethylamine → H2O2 + NH3 + alpha-Tolualdehyde | cytosol | 1.4.3.4, 1.4.3.9 | OCPOBL_01345 or OCPOBL_01800 | -
rxn02078 | H+ + UDPglucuronate + Tretin M → UDP + Retinoyl glucuronide | cytosol | 2.4.1.17 | - | -
5-Hydroxytryptamine:oxygen oxidoreductase(deaminating)(flavin-containing) | H2O + O2 + Serotonin → H2O2 + NH3 + 5-Hydroxyindoleacetaldehyde | cytosol | 1.4.3.4, 1.4.3.9 | OCPOBL_01345 or OCPOBL_01800 | -
5-Hydroxyindoleacetaldehyde:NAD+ oxidoreductase | H2O + NAD + 5-Hydroxyindoleacetaldehyde ⇌ 2 H+ + NADH + 5-Hydroxyindoleacetate | cytosol | 1.2.1.3, 1.1.1.70 | OCPOBL_10960 or OCPOBL_13455 | -
4-[(1R)-1-Hydroxy-2-(methylamino)ethyl]-1,2-benzenediol:oxygen oxidoreductase(deaminating)(flavin-containing) | H2O + O2 + L-Adrenaline → H2O2 + Methanamine + 3,4-Dihydroxymandelaldehyde | cytosol | 1.4.3.4, 1.4.3.9 | OCPOBL_01345 or OCPOBL_01800 | -
2-Propyn-1-al:NAD+ oxidoreductase | H2O + NAD + 2-Propyn-1-al ⇌ 2 H+ + NADH + Propynoate | cytosol | 1.2.1.3, 1.1.1.70 | OCPOBL_10960 or OCPOBL_13455 | -
D-Glucuronolactone:NAD+ oxidoreductase | 2 H2O + NAD + Glucurone → 3 H+ + NADH + D-Glucarate | cytosol | 1.2.1.3, 1.1.1.70 | OCPOBL_10960 or OCPOBL_13455 | -
UDPglucuronate beta-D-glucuronosyltransferase(acceptor-unspecific) | UDPglucuronate + Estradiol ⇌ UDP + Estradiol-17beta 3-glucuronide | cytosol | 2.4.1.17 | - | -
4-Trimethylammoniobutanal:NAD+ 1-oxidoreductase | H2O + NAD + 4-Trimethylammoniobutanal ⇌ 2 H+ + NADH + gamma-butyrobetaine | cytosol | 1.2.1.3, 1.1.1.70 | OCPOBL_10960 or OCPOBL_13455 | -
(S)-Methylmalonate semialdehyde:NAD+ oxidoreductase | H2O + NAD + 3-Oxo-2-methylpropanoate ⇌ 2 H+ + NADH + Methylmalonate | cytosol | 1.2.1.3, 1.1.1.70 | OCPOBL_10960 or OCPOBL_13455 | -
N-Acetylputrescine:oxygen oxidoreductase(deaminating)(flavin-containing) | H2O + O2 + N-Acetylputrescine → H2O2 + NH3 + N4-Acetylaminobutanal | cytosol | 1.4.3.4, 1.4.3.9 | OCPOBL_01345 or OCPOBL_01800 | -
N4-Acetylaminobutanal:NAD+ oxidoreductase | H2O + NAD + N4-Acetylaminobutanal ⇌ 2 H+ + NADH + 4-Acetamidobutanoate | cytosol | 1.2.1.3, 1.1.1.70 | OCPOBL_10960 or OCPOBL_13455 | -
Imidazole acetaldehyde:NAD+ oxidoreductase | H2O + NAD + Imidazole acetaldehyde ⇌ 2 H+ + NADH + 4-Imidazoleacetate | cytosol | 1.2.1.3, 1.1.1.70 | OCPOBL_10960 or OCPOBL_13455 | -
4-(2-Aminoethyl)-1,2-benzenediol:oxygen oxidoreductase(deaminating)(flavin-containing) | H2O + O2 + Dopamine → H2O2 + NH3 + Protocatechuatealdehyde | cytosol | 1.4.3.4, 1.4.3.9 | OCPOBL_01345 or OCPOBL_01800 | -
3,4-Dihydroxyphenylacetaldehyde:NAD+ oxidoreductase | H2O + NAD + Protocatechuatealdehyde ⇌ 2 H+ + NADH + Homoprotocatechuate | cytosol | 1.2.1.3, 1.1.1.70 | OCPOBL_10960 or OCPOBL_13455 | -
UDPglucuronate beta-D-glucuronosyltransferase(acceptor-unspecific) | UDPglucuronate + Etiocholan-3alpha-ol-17-one ⇌ UDP + Etiocholan-3alpha-ol-17-one 3-glucuronide | cytosol | 2.4.1.17 | - | -
UDPglucuronate beta-D-glucuronosyltransferase(acceptor-unspecific) | UDPglucuronate + 2-Methoxyestrone ⇌ UDP + 2-Methoxyestrone 3-glucuronide | cytosol | 2.4.1.17 | - | -
UDPglucuronate beta-D-glucuronosyltransferase(acceptor-unspecific) | UDPglucuronate + 2-Methoxyestradiol-17beta ⇌ UDP + 2-Methoxy-estradiol-17beta 3-glucuronide | cytosol | 2.4.1.17 | - | -
N-Methylhistamine:oxygen oxidoreductase (deaminating) (copper-containing) | H2O + O2 + 3-Methylhistamine → H2O2 + NH3 + Methylimidazoleacetaldehyde | cytosol | 1.4.3.4, 1.4.3.9 | OCPOBL_01345 or OCPOBL_01800 | -
UDPglucuronate beta-D-glucuronosyltransferase(acceptor-unspecific) | UDPglucuronate + Estriol ⇌ UDP + 16-Glucuronide-estriol | cytosol | 2.4.1.17 | - | -
rxn03282 | NAD + 5beta-Cholestane-3alpha,7alpha,26-triol ⇌ H+ + NADH + 3alpha,7alpha-Dihydroxy-5beta-cholestan-26-al | cytosol | 1.1.1.1 | OCPOBL_15640 | -
3alpha,7alpha-Dihydroxy-5beta-cholestan-26-al:NAD+ oxidoreductase | H2O + NAD + 3alpha,7alpha-Dihydroxy-5beta-cholestan-26-al ⇌ 2 H+ + NADH + 3alpha,7alpha-Dihydroxy-5beta-cholestanate | cytosol | 1.2.1.3, 1.1.1.70 | OCPOBL_10960 or OCPOBL_13455 | -
3-Methoxytyramine:oxygen oxidoreductase (deaminating) (copper-containing) | H2O + O2 + 3-Methoxytyramine → H2O2 + NH3 + 3-Methoxy-4-hydroxyphenylacetaldehyde | cytosol | 1.4.3.4, 1.4.3.9 | OCPOBL_01345 or OCPOBL_01800 | -
L-Normetanephrine:oxygen oxidoreductase (deaminating) (copper-containing) | H2O + O2 + L-Normetanephrine → H2O2 + NH3 + 3-Methoxy-4-hydroxyphenylglycolaldehyde | cytosol | 1.4.3.4, 1.4.3.9 | OCPOBL_01345 or OCPOBL_01800 | -
3-Methoxy-4-hydroxyphenylglycolaldehyde:NAD+ oxidoreductase | H2O + NAD + 3-Methoxy-4-hydroxyphenylglycolaldehyde ⇌ 2 H+ + NADH + Vanillylmandelic acid | cytosol | 1.2.1.3, 1.1.1.70 | OCPOBL_10960 or OCPOBL_13455 | -
L-Metanephrine:oxygen oxidoreductase (deaminating) (flavin-containing) | H2O + O2 + L-Metanephrine → H2O2 + Methanamine + 3-Methoxy-4-hydroxyphenylglycolaldehyde | cytosol | 1.4.3.4, 1.4.3.9 | OCPOBL_01345 or OCPOBL_01800 | -
3-Hydroxykynurenamine:oxygen oxidoreductase(deaminating)(flavin-containing) | O2 + 3-Hydroxykynurenamine → H2O2 + NH3 + Quinoline-4,8-diol | cytosol | 1.4.3.4, 1.4.3.9 | OCPOBL_01345 or OCPOBL_01800 | -
5-Hydroxykynurenamine:oxygen oxidoreductase(deaminating)(flavin-containing) | O2 + 5-Hydroxykynurenamine → H2O2 + NH3 + Quinoline-4,6-diol | cytosol | 1.4.3.4, 1.4.3.9 | OCPOBL_01345 or OCPOBL_01800 | -
Chloroacetaldehyde:NAD+ oxidoreductase | H2O + NAD + 2-Chloroethanal ⇌ 2 H+ + NADH + Chloroacetic acid | cytosol | 1.2.1.3, 1.1.1.70 | OCPOBL_10960 or OCPOBL_13455 | -
3-Methylbutanol:NAD(P) oxidoreductase | NAD + Isoamyl alcohol ⇌ H+ + NADH + 3-Methylbutanal | cytosol | 1.1.1.1 | OCPOBL_15640 | -
Aldehyde:NAD+ oxidoreductase | H2O + NAD + Perillaldehyde ⇌ 2 H+ + NADH + Perillic acid | cytosol | 1.2.1.3, 1.1.1.70 | OCPOBL_10960 or OCPOBL_13455 | -
1-hydroxymethylnaphthalene:NAD+ oxidoreductase | NAD + 1-Naphthalenemethanol ⇌ H+ + NADH + 1-Naphthaldehyde | cytosol | 1.1.1.1 | OCPOBL_15640 | -
(2-naphthyl)methanol:NAD+ oxidoreductase | NAD + (2-Naphthyl)methanol ⇌ H+ + NADH + 2-Naphthaldehyde | cytosol | 1.1.1.1 | OCPOBL_15640 | -
Trichloroethanol:NAD+ oxidoreductase | H+ + NADH + Chloral hydrate → H2O + NAD + Trichloroethanol | cytosol | 1.1.1.1 | OCPOBL_15640 | -
UDP-glucuronate beta-D-glucuronosyltransferase | UDPglucuronate + Trichloroethanol ⇌ UDP + Urochloralic acid | cytosol | 2.4.1.17 | - | -
3'-Phosphoadenylylsulfate:phenol sulfotransferase | 3-phosphoadenylylsulfate + Phenol → H+ + Adenosine 3-5-bisphosphate + Arylsulfate | cytosol | 2.8.2.1 | OCPOBL_21180 | -
1-octanal dehydrogenase (NAD+) | H2O + NAD + octanal ⇌ 2 H+ + NADH + octanoate | cytosol | 1.2.1.3, 1.1.1.70 | OCPOBL_10960 or OCPOBL_13455 | -
fatty aldehyde dehydrogenase | H2O + NAD + 1-Octanal ⇌ 2 H+ + NADH + octanoate | cytosol | 1.2.1.3, 1.1.1.70 | OCPOBL_10960 or OCPOBL_13455 | -
rxn11787 | UDPglucuronate + SN-38 ⇌ UDP + SN-38G | cytosol | 2.4.1.17 | - | -
rxn11789 | UDPglucuronate + Codeine ⇌ UDP + Codeine-6-glucuronide | cytosol | 2.4.1.17 | - | -
rxn11790 | UDPglucuronate + Morphine ⇌ UDP + Morphine-3-glucuronide | cytosol | 2.4.1.17 | - | -
rxn11791 | UDPglucuronate + Morphine ⇌ UDP + Morphine-6-glucuronide | cytosol | 2.4.1.17 | - | -
alcophosphamide:NAD+ oxidoreductase | H+ + NADH + Aldophosphamide ⇌ NAD + Alcophosphamide | cytosol | 1.1.1.1 | OCPOBL_15640 | -
2-phenyl-1,3-propanediol monocarbamate:NAD+ oxidoreductase | NAD + 2-Phenyl-1,3-propanediol monocarbamate ⇌ H+ + NADH + 3-Carbamoyl-2-phenylpropionaldehyde | cytosol | 1.1.1.1 | OCPOBL_15640 | -
4-hydroxy-5-phenyltetrahydro-1,3-oxazin-2-one:NAD+ oxidoreductase | NAD + 4-Hydroxy-5-phenyltetrahydro-1,3-oxazin-2-one ⇌ H+ + NADH + 5-Phenyl-1,3-oxazinane-2,4-dione | cytosol | 1.1.1.1 | OCPOBL_15640 | -
didemethylcitalopram:oxygen oxidoreductase(deaminating)(flavin-containing) | H2O + O2 + Didemethylcitalopram → H2O2 + NH3 + Citalopram aldehyde | cytosol | 1.4.3.4, 1.4.3.9 | OCPOBL_01345 or OCPOBL_01800 | -
Citalopram:oxygen oxidoreductase(deaminating)(flavin-containing) | H2O + O2 + Citalopram → H2O2 + (CH3)2NH + Citalopram aldehyde | cytosol | 1.4.3.4, 1.4.3.9 | OCPOBL_01345 or OCPOBL_01800 | -
Demethylcitalopram:oxygen oxidoreductase(deaminating)(flavin-containing) | H2O + O2 + Demethylcitalopram → H2O2 + Methanamine + Citalopram aldehyde | cytosol | 1.4.3.4, 1.4.3.9 | OCPOBL_01345 or OCPOBL_01800 | -
UDPglucuronate beta-D-glucuronosyltransferase (acceptor-unspecific) | UDPglucuronate + ROH ⇌ UDP + Glucuronide | cytosol | 2.4.1.17 | - | -
trans-3-Chloro-2-propene-1-ol:NAD+ oxidoreductase | NAD + trans-3-Chloro-2-propene-1-ol ⇌ H+ + NADH + 3-Chloroallyl aldehyde | cytosol | 1.1.1.1 | OCPOBL_15640 | -
cis-3-Chloro-2-propene-1-ol:NAD+ oxidoreductase | NAD + cis-3-Chloro-2-propene-1-ol ⇌ H+ + NADH + cis-3-Chloroallyl aldehyde | cytosol | 1.1.1.1 | OCPOBL_15640 | -
UDP-glucuronate glucuronohydrolase | H2O + UDPglucuronate → UDP + Glucuronate | cytosol | 2.4.1.17 | - | -
UDP-glucuronate glucuronohydrolase | H2O + UDPglucuronate → UDP + beta-D-Glucuronic acid | cytosol | 2.4.1.17 | - | -
R09426 | UDPglucuronate + 4-(Methylnitrosamino)-1-(3-pyridyl)-1-butanol ⇌ UDP + 4-(Methylnitrosamino)-1-(3-pyridyl)-1-butanol glucuronide | cytosol | 2.4.1.17 | - | -
R09427 | H+ + UDPglucuronate + 4-(Methylnitrosamino)-1-(3-pyridyl)-1-butanol ⇌ UDP + NNAL-N-glucuronide | cytosol | 2.4.1.17 | - | -
3-Butyn-1-al:NAD+ oxidoreductase | H2O + NAD + 3-Butyn-1-al ⇌ 2 H+ + NADH + 3-Butynoate | cytosol | 1.2.1.3, 1.1.1.70 | OCPOBL_10960 or OCPOBL_13455 | -

Genes: OCPOBL_10960, OCPOBL_13455, OCPOBL_15640, OCPOBL_05505, OCPOBL_23490, OCPOBL_01345, OCPOBL_01800, OCPOBL_06500, OCPOBL_08295, OCPOBL_14770, OCPOBL_18875, OCPOBL_27465, OCPOBL_21180

Subsystem: serotonin degradation